A KEGG organism pathway
Organism: Clostridium pasteurianum BC1 (Prokaryotes > Bacteria > Clostridia > Clostridium)
Genes are placed on KEGG's reference pathway by orthology. The organism may not use every step.

Reaction sequence 1
1) Acetyl-CoA <=> Acetyl phosphate. Acetyl-CoA + Orthophosphate <=> CoA + Acetyl phosphate (R00230, EC 2.3.1.8). Catalysed by phosphate acetyltransferase: Clopa_2469.
2) Acetyl phosphate <=> Acetate. ATP + Acetate <=> ADP + Acetyl phosphate (R00315, EC 2.7.2.1). Catalysed by acetate kinase: Clopa_2470.

Further reactions
* Pyruvate <=> Acetyl-CoA. 2 Reduced ferredoxin + Acetyl-CoA + CO2 + 2 H+ <=> 2 Oxidized ferredoxin + Pyruvate + CoA (R01196, EC 1.2.7.1, 1.2.7.11). Catalysed by 2-oxoglutarate/2-oxoacid ferredoxin oxidoreductase subunit alpha: Clopa_3689; 2-oxoglutarate/2-oxoacid ferredoxin oxidoreductase subunit beta: Clopa_3688; pyruvate-ferredoxin/flavodoxin oxidoreductase: Clopa_2984, Clopa_2985.
* Pyruvate <=> Acetyl-CoA. Pyruvate + CoA + Oxidized flavodoxin <=> Acetyl-CoA + CO2 + Reduced flavodoxin (R10866, EC 1.2.8.1). Catalysed by pyruvate-ferredoxin/flavodoxin oxidoreductase: Clopa_2984, Clopa_2985.
* Pyruvate <=> Phosphoenolpyruvate. ATP + Pyruvate + Orthophosphate <=> AMP + Phosphoenolpyruvate + Diphosphate (R00206, EC 2.7.9.1). Catalysed by pyruvate, orthophosphate dikinase: Clopa_2212.
* Phosphoenolpyruvate => Pyruvate. ATP + Pyruvate <=> ADP + Phosphoenolpyruvate (R00200, EC 2.7.1.40). Catalysed by pyruvate kinase: Clopa_0640, Clopa_3255, Clopa_3573.
* Acetyl phosphate => Acetate. Acetyl phosphate + H2O <=> Acetate + Orthophosphate (R00317, EC 3.6.1.7). Catalysed by acylphosphatase: Clopa_2355.
* Acetyl-CoA + Formate <=> Pyruvate. Acetyl-CoA + Formate <=> CoA + Pyruvate (R00212, EC 2.3.1.54). Catalysed by formate C-acetyltransferase: Clopa_0161.
* Acetyl-CoA => Acetoacetyl-CoA. 2 Acetyl-CoA <=> CoA + Acetoacetyl-CoA (R00238, EC 2.3.1.9). Catalysed by acetyl-CoA C-acetyltransferase: Clopa_2102, Clopa_3269, Clopa_4387.
* Acetyl-CoA => (R)-2-Hydroxybutane-1,2,4-tricarboxylate. Acetyl-CoA + H2O + 2-Oxoglutarate <=> (R)-2-Hydroxybutane-1,2,4-tricarboxylate + CoA (R00271, EC 2.3.3.14). Catalysed by homocitrate synthase NifV: Clopa_3456, Clopa_3457.
* (S)-Malate <=> Pyruvate. (S)-Malate + NAD+ <=> Pyruvate + CO2 + NADH + H+ (R00214, EC 1.1.1.38). Catalysed by malate dehydrogenase (oxaloacetate-decarboxylating): Clopa_2033.
* Pyruvate => Oxaloacetate. ATP + Pyruvate + HCO3- <=> ADP + Orthophosphate + Oxaloacetate (R00344, EC 6.4.1.1). Catalysed by pyruvate carboxylase: Clopa_4405.
* Acetyl-CoA => Malonyl-CoA. ATP + Acetyl-CoA + HCO3- <=> ADP + Orthophosphate + Malonyl-CoA (R00742, EC 6.4.1.2). Catalysed by acetyl-CoA carboxylase, biotin carboxylase subunit: Clopa_4806; acetyl-CoA carboxylase carboxyl transferase subunit alpha: Clopa_4804; acetyl-CoA carboxylase carboxyl transferase subunit beta: Clopa_4805; acetyl-CoA carboxylase biotin carboxyl carrier protein: Clopa_4808.
* Acetyl-CoA => alpha-Isopropylmalate. alpha-Isopropylmalate + CoA <=> Acetyl-CoA + 3-Methyl-2-oxobutanoic acid + H2O (R01213, EC 2.3.3.13). Catalysed by 2-isopropylmalate synthase: Clopa_1748, Clopa_3987.
* (R)-Lactate => Pyruvate. (R)-Lactate + 2 NAD+ + 2 Reduced ferredoxin <=> Pyruvate + 2 NADH + 2 Oxidized ferredoxin (R13049, EC 1.1.1.436). Catalysed by lactate dehydrogenase (NAD+,ferredoxin) subunit LctD: Clopa_3349, Clopa_3664; lactate dehydrogenase (NAD+,ferredoxin) subunit LctC: Clopa_3350; lactate dehydrogenase (NAD+,ferredoxin) subunit LctB: Clopa_3351.
* Phosphoenolpyruvate => Pyruvate. Nucleoside triphosphate + Pyruvate <=> NDP + Phosphoenolpyruvate (R02320, EC 2.7.1.40). Catalysed by pyruvate kinase: Clopa_0640, Clopa_3255, Clopa_3573.
* (S)-Malate <=> Fumarate. (S)-Malate <=> Fumarate + H2O (R01082, EC 4.2.1.2). Catalysed by fumarate hydratase subunit alpha: Clopa_4472; fumarate hydratase subunit beta: Clopa_4471.
* (S)-Lactate <=> Pyruvate. (S)-Lactate + NAD+ <=> Pyruvate + NADH + H+ (R00703, EC 1.1.1.27). Catalysed by L-lactate dehydrogenase: Clopa_2980, Clopa_4803.
* (S)-Lactate <=> (R)-Lactate (R01450, EC 5.1.2.1). Catalysed by lactate racemase: Clopa_3455, Clopa_4785.
* (S)-Lactate => Pyruvate. (S)-Lactate + 2 NAD+ + 2 Reduced ferredoxin <=> Pyruvate + 2 NADH + 2 Oxidized ferredoxin (R13050, EC 1.1.1.436). Catalysed by lactate dehydrogenase (NAD+,ferredoxin) subunit LctD: Clopa_3349, Clopa_3664; lactate dehydrogenase (NAD+,ferredoxin) subunit LctC: Clopa_3350; lactate dehydrogenase (NAD+,ferredoxin) subunit LctB: Clopa_3351.
* Acetaldehyde <=> Acetyl-CoA. Acetaldehyde + CoA + NAD+ <=> Acetyl-CoA + NADH + H+ (R00228, EC 1.2.1.10). Catalysed by acetaldehyde dehydrogenase / alcohol dehydrogenase: Clopa_1347, Clopa_1400, Clopa_1767.
* Acetaldehyde <=> Acetate. Acetaldehyde + NAD+ + H2O <=> Acetate + NADH + H+ (R00710, EC 1.2.1.3). Catalysed by aldehyde dehydrogenase (NAD+): Clopa_2141.
* Ethanol <=> Acetaldehyde. Ethanol + NAD+ <=> Acetaldehyde + NADH + H+ (R00754, EC 1.1.1.1). Catalysed by acetaldehyde dehydrogenase / alcohol dehydrogenase: Clopa_1347, Clopa_1400, Clopa_1767.
* (R)-S-Lactoylglutathione => (R)-Lactate. (R)-S-Lactoylglutathione + H2O <=> Glutathione + (R)-Lactate (R01736, EC 3.1.2.6). Catalysed by hydroxyacylglutathione hydrolase: Clopa_2333.
* Methylglyoxal <=> (S)-Lactaldehyde. (S)-Lactaldehyde + NADP+ <=> Methylglyoxal + NADPH + H+ (R02260, EC 1.1.1.283). Catalysed by methylglyoxal/glyoxal reductase: Clopa_4262.
* (R)-S-Lactoylglutathione <=> Methylglyoxal. (R)-S-Lactoylglutathione <=> Glutathione + Methylglyoxal (R02530, EC 4.4.1.5). Catalysed by lactoylglutathione lyase: Clopa_1658.

Other genes on the map
* Clopa_4676: lactate dehydrogenase-like oxidoreductase [K00090; EC 1.1.1.79, 1.1.1.81, 1.1.1.215]
* Clopa_0821: 2-keto-4-pentenoate hydratase/2-oxohepta-3-ene-1,7-dioic acid hydratase [K29029; EC 5.3.2.2]

Compounds on the reference map, across all species
Pyruvate; Acetyl-CoA; Acetate; Oxaloacetate; Succinate; Formate; Thiamin diphosphate; Phosphoenolpyruvate; Malonyl-CoA; Acetaldehyde; Fumarate; (S)-Malate; (S)-Lactate; Acetyl phosphate; (R)-Lactate; Acetoacetyl-CoA; (S)-Lactaldehyde; Ethanol; Methylglyoxal; (R)-Lactaldehyde; (R)-2-Hydroxybutane-1,2,4-tricarboxylate; (R)-2-Ethylmalate; alpha-Isopropylmalate; Acetylenedicarboxylate; (R)-S-Lactoylglutathione; 2-Hydroxyethylenedicarboxylate; 2-(alpha-Hydroxyethyl)thiamine diphosphate; Acetyl adenylate; 2-Propylmalate; Enzyme N6-(lipoyl)lysine; Enzyme N6-(dihydrolipoyl)lysine; [Dihydrolipoyllysine-residue acetyltransferase] S-acetyldihydrolipoyllysine

Name of this pathway: Pyruvate metabolism - Clostridium pasteurianum BC1
KEGG pathway cpas00620
Class: Metabolism > Carbohydrate metabolism

Modules complete in this genome
* Phosphate acetyltransferase-acetate kinase pathway, acetyl-CoA => acetate (M00579)
* Pyruvate oxidation, pyruvate => acetyl-CoA (M00307)

Related pathways
* Glycolysis / Gluconeogenesis; Citrate cycle (TCA cycle); Fatty acid biosynthesis; Alanine, aspartate and glutamate metabolism; Glycine, serine and threonine metabolism; Valine, leucine and isoleucine biosynthesis; Lysine biosynthesis; Glyoxylate and dicarboxylate metabolism; Propanoate metabolism; Butanoate metabolism; Nicotinate and nicotinamide metabolism
